One subsystem of Lactobacillus ruminis strain UBA626 (Tjmoutinho/Lactobacillus), a genome-scale metabolic model of Ligilactobacillus ruminis: 7 reactions and 8 genes.
The model file names no subsystems; reactions are grouped by the subsystem or pathway that their identifiers have in BiGG, VMH, KEGG or MetaCyc, so a group may be only a fragment of its pathway.

- ATP + N-Ribosylnicotinamide <-> ADP + H+ + Nicotinamide ribonucleotide in the cytosol. ATP:N-ribosylnicotinamide 5'-phosphotransferase (EC 2.7.1.22), encoded by 1623_._17_._peg_._642.
- ATP + Nicotinamide ribonucleotide <-> NAD + PPi in the cytosol. ATP:nicotinamide-nucleotide adenylyltransferase (EC 2.7.7.1, 2.7.7.18), encoded by 1623_._17_._peg_._938.
- ATP + NAD <-> NADP + ADP + H+ in the cytosol. ATP:NAD+ 2'-phosphotransferase (EC 2.7.1.23), encoded by 1623_._17_._peg_._22.
- H+ + PRPP + Quinolinate -> CO2 + PPi + Nicotinate ribonucleotide in the cytosol. Nicotinate-nucleotide:pyrophosphate phosphoribosyltransferase (carboxylating) (EC 2.4.2.19), encoded by (1623_._17_._peg_._1334 or 1623_._17_._peg_._1335) or 1623_._17_._peg_._1730.
- ATP + Nicotinate ribonucleotide <-> PPi + Deamido-NAD in the cytosol. ATP:nicotinamide-nucleotide adenylyltransferase (EC 2.7.7.1, 2.7.7.18), encoded by 1623_._17_._peg_._938 or 1623_._17_._peg_._938.
- ATP + NH3 + Deamido-NAD -> NAD + PPi + AMP + 2 H+ in the cytosol. deamido-NAD+:ammonia ligase (AMP-forming) (EC 6.3.1.5, 6.3.5.1), encoded by 1623_._17_._peg_._671.
- PPi + Nicotinate ribonucleotide <-> PRPP + Niacin in the cytosol. Nicotinate D-ribonucleotide:diphosphate phosphoribosyltransferase (EC 2.4.2.11), encoded by 1623_._17_._peg_._626.

Genes: 1623_._17_._peg_._1334, 1623_._17_._peg_._1335, 1623_._17_._peg_._1730, 1623_._17_._peg_._938, 1623_._17_._peg_._626, 1623_._17_._peg_._642, 1623_._17_._peg_._22, 1623_._17_._peg_._671

Subsystem: Nicotinate and nicotinamide metabolism